One subsystem of Lactobacillus casei UW1 (Tjmoutinho/Lactobacillus), a genome-scale metabolic model of Lacticaseibacillus casei UW1: 22 reactions and 27 genes.
The model file names no subsystems; reactions are grouped by the subsystem or pathway that their identifiers have in BiGG, VMH, KEGG or MetaCyc, so a group may be only a fragment of its pathway.

1. ATP:oxaloacetate carboxy-lyase (transphosphorylating;phosphoenolpyruvate-forming), EC 4.1.1.49
   ATP + Oxaloacetate => ADP + CO2 + Phosphoenolpyruvate  (cytosol)
   Genes: 1051660_._3_._peg_._1868

2. ITP:oxaloacetate carboxy-lyase (adding ITP; phosphoenolpyruvate-forming), EC 4.1.1.32
   Oxaloacetate + ITP <=> CO2 + Phosphoenolpyruvate + IDP  (cytosol)
   Genes: 1051660_._3_._peg_._1661

3. ATP:pyruvate 2-O-phosphotransferase, EC 2.7.1.40
   ATP + Pyruvate <=> ADP + Phosphoenolpyruvate + H+  (cytosol)
   Genes: 1051660_._3_._peg_._1375

4. 2-phospho-D-glycerate hydro-lyase (phosphoenolpyruvate-forming), EC 4.2.1.11
   2-Phospho-D-glycerate <=> H2O + Phosphoenolpyruvate  (cytosol)
   Genes: 1051660_._3_._peg_._2516 or 1051660_._3_._peg_._953

5. Salicin 6-phosphate glucohydrolase, EC 3.2.1.86
   H2O + Salicin-6P => beta-D-Glucose 6-phosphate + Saligenin  (cytosol)
   Genes: 1051660_._3_._peg_._2234 or 1051660_._3_._peg_._2234

6. beta-D-Glucose 6-phosphate ketol-isomerase, EC 5.3.1.9
   beta-D-Glucose 6-phosphate <=> D-fructose-6-phosphate  (cytosol)
   Genes: 1051660_._3_._peg_._1130

7. ATP:beta-D-glucose 6-phosphotransferase, EC 2.7.1.1, 2.7.1.2
   ATP + beta-D-Glucose <=> ADP + H+ + beta-D-Glucose 6-phosphate  (cytosol)
   Genes: 1051660_._3_._peg_._1708

8. alpha-D-Glucose 6-phosphate ketol-isomerase, EC 5.1.3.15, 5.3.1.9
   D-glucose-6-phosphate <=> beta-D-Glucose 6-phosphate  (cytosol)
   Genes: 1051660_._3_._peg_._1130

9. D-Glyceraldehyde-3-phosphate:NAD+ oxidoreductase(phosphorylating), EC 1.2.1.12, 1.2.1.59
   NAD + Phosphate + Glyceraldehyde3-phosphate <=> NADH + H+ + 1,3-Bisphospho-D-glycerate  (cytosol)
   Genes: 1051660_._3_._peg_._950

10. ATP:3-phospho-D-glycerate 1-phosphotransferase, EC 2.7.2.3
   ATP + 3-Phosphoglycerate <=> ADP + 1,3-Bisphospho-D-glycerate  (cytosol)
   Genes: 1051660_._3_._peg_._951

11. 3-phospho-D-glycerate 1,2-phosphomutase, EC 5.4.2.1, 5.4.2.4
   H+ + 1,3-Bisphospho-D-glycerate <=> DPG  (cytosol)
   Genes: 1051660_._3_._peg_._929

12. GTP:oxaloacetate carboxy-lyase (adding GTP;phosphoenolpyruvate-forming), EC 4.1.1.32
   Oxaloacetate + GTP => CO2 + GDP + Phosphoenolpyruvate  (cytosol)
   Genes: 1051660_._3_._peg_._1661

13. (S)-Lactate:NAD+ oxidoreductase, EC 1.1.1.27
   NAD + L-Lactate <=> NADH + Pyruvate + H+  (cytosol)
   Genes: (1051660_._3_._peg_._1325 or 1051660_._3_._peg_._2549 or 1051660_._3_._peg_._2609 or 1051660_._3_._peg_._576) or (1051660_._3_._peg_._1325 or 1051660_._3_._peg_._2549 or 1051660_._3_._peg_._2609 or 1051660_._3_._peg_._576)

14. pyruvate:thiamin diphosphate acetaldehydetransferase (decarboxylating), EC 1.2.4.1, 2.2.1.6, 4.1.1.1
   Pyruvate + TPP + H+ => CO2 + 2-Hydroxyethyl-ThPP  (cytosol)
   Genes: 1051660_._3_._peg_._1884 or (1051660_._3_._peg_._1321 and 1051660_._3_._peg_._1322)

15. 2-(alpha-Hydroxyethyl)thiamine diphosphate:lipoamide, EC 1.2.4.1
   Lipoamide + 2-Hydroxyethyl-ThPP <=> TPP + S-Acetyldihydrolipoamide  (cytosol)
   Genes: 1051660_._3_._peg_._1321 and 1051660_._3_._peg_._1322

16. acetyl-CoA:enzyme N6-(dihydrolipoyl)lysine S-acetyltransferase, EC 2.3.1.12
   Acetyl-CoA + Dihydrolipoamide <=> CoA + S-Acetyldihydrolipoamide  (cytosol)
   Genes: 1051660_._3_._peg_._1323

17. D-glyceraldehyde-3-phosphate aldose-ketose-isomerase, EC 5.3.1.1
   Glyceraldehyde3-phosphate <=> Glycerone-phosphate  (cytosol)
   Genes: 1051660_._3_._peg_._952

18. Arbutin 6-phosphate glucohydrolase, EC 3.2.1.86
   H2O + Arbutin-6P => Quinol + beta-D-Glucose 6-phosphate  (cytosol)
   Genes: 1051660_._3_._peg_._2234 or 1051660_._3_._peg_._2234

19. 2-Phospho-D-glycerate 2,3-phosphomutase, EC 5.4.2.1, 5.4.2.11, 5.4.2.12
   2-Phospho-D-glycerate <=> 3-Phosphoglycerate  (cytosol)
   Genes: 1051660_._3_._peg_._2179 or 1051660_._3_._peg_._2403

20. Ethanol:NAD+ oxidoreductase, EC 1.1.1.1, 1.1.1.71
   NAD + Ethanol <=> NADH + H+ + Acetaldehyde  (cytosol)
   Genes: (1051660_._3_._peg_._2280 or 1051660_._3_._peg_._739) or (1051660_._3_._peg_._2280 or 1051660_._3_._peg_._739)

21. alpha-D-Glucose 1-phosphate 1,6-phosphomutase, EC 5.4.2.2, 5.4.2.5
   Glucose-1-phosphate <=> D-glucose-6-phosphate  (cytosol)
   Genes: 1051660_._3_._peg_._968

22. D-glucose 1-epimerase, EC 5.1.3.3
   D-Glucose <=> beta-D-Glucose  (cytosol)
   Genes: 1051660_._3_._peg_._1839 or 1051660_._3_._peg_._618

Genes: 1051660_._3_._peg_._1868, 1051660_._3_._peg_._1321, 1051660_._3_._peg_._1322, 1051660_._3_._peg_._1661, 1051660_._3_._peg_._1375, 1051660_._3_._peg_._2234, 1051660_._3_._peg_._950, 1051660_._3_._peg_._1130, 1051660_._3_._peg_._1325, 1051660_._3_._peg_._2549, 1051660_._3_._peg_._2609, 1051660_._3_._peg_._576, 1051660_._3_._peg_._952, 1051660_._3_._peg_._1323, 1051660_._3_._peg_._1708, 1051660_._3_._peg_._951, 1051660_._3_._peg_._2179, 1051660_._3_._peg_._2403, 1051660_._3_._peg_._2280, 1051660_._3_._peg_._739, 1051660_._3_._peg_._1884, 1051660_._3_._peg_._2516, 1051660_._3_._peg_._953, 1051660_._3_._peg_._929, 1051660_._3_._peg_._968, 1051660_._3_._peg_._1839, 1051660_._3_._peg_._618

Subsystem: Glycolysis / Gluconeogenesis